Path2Models BMID000000140844: Biotin metabolism
Organism: Owenweeksia hongkongensis (strain DSM 17368 / JCM 12287 / NRRL B-23963)
15 reactions and 18 genes.
The model assigns no subsystems; reactions are grouped by the KEGG pathway of their KEGG reaction, so a group may be only a fragment of its pathway. Arrows are two-way because the pipeline did not curate directions.

- H(+) + AMP + Holo-[carboxylase] <=> biotinyl-5'-AMP + Apo-[carboxylase] in the intracellular. Biotinyl-5'-AMP:apo-[carboxylase] ligase (AMP-forming) (EC 6.3.4.10, 6.3.4.11, 6.3.4.15, 6.3.4.9), encoded by Oweho_1565.
- H(+) + ATP + biotin <=> diphosphate(3-) + biotinyl-5'-AMP in the intracellular. biotin:CoA ligase (AMP-forming) (EC 6.2.1.11, 6.3.4.10, 6.3.4.11, 6.3.4.15, 6.3.4.9), encoded by Oweho_1565.
- 2 H(+) + dethiobiotin(1-) + 2 S-adenosyl-L-methionine + 2 e(-) + a sulfur acceptor <=> biotin + 2 5'-deoxyadenosine + 2 L-methionine zwitterion in the intracellular. dethiobiotin:sulfur sulfurtransferase (EC 2.8.1.6), encoded by Oweho_1367.
- 3 H(+) + dethiobiotin(1-) + ADP + phosphate <=> 7,8-diaminononanoate cation + CO(2) + ATP in the intracellular. 7,8-Diaminononanoate:carbon-dioxide cyclo-ligase (EC 6.3.3.3), encoded by Oweho_1364 or MetaCyc_GHWV_1364_MONOMER.
- H(+) + L-alanine zwitterion + pimeloyl-CoA(5-) <=> 8-amino-7-oxononanoic acid zwitterion + CoA + CO(2) in the intracellular. 6-Carboxyhexanoyl-CoA:L-alanine C-carboxyhexanoyltransferase (decarboxylating) (EC 2.3.1.47), encoded by Oweho_1363.
- 8-amino-7-oxononanoic acid zwitterion + S-adenosyl-L-methionine <=> 7,8-diaminononanoate cation + S-adenosyl-4-methylthio-2-oxobutanoate in the intracellular. S-Adenosyl-L-methionine:8-amino-7-oxononanoate aminotransferase (EC 2.6.1.62), encoded by Oweho_1365 or MetaCyc_GHWV_1365_MONOMER.
- 8-amino-7-oxononanoic acid zwitterion + CO(2) + holo-[acyl-carrier protein] <=> Pimelyl-[acyl-carrier protein] + L-alanine zwitterion in the intracellular. RXN-11484.c (EC 2.3.1.47), encoded by Oweho_1363.
- CO(2) + holo-[acyl-carrier protein] + 3-Ketopimeloyl-[acp] methyl ester <=> carboxyacetyl-[acyl-carrier protein] + Glutaryl-[acp] methyl ester in the intracellular. glutaryl-[acp]-methyl-ester:malonyl-[acyl-carrier protein] C-acyltransferase (decarboxylating) (EC 2.3.1.179, 2.3.1.41), encoded by Oweho_1214 or Oweho_1219 or Oweho_1222 or Oweho_2357.
- H(+) + NADPH + Enoylglutaryl-[acp] methyl ester <=> NADP(+) + Glutaryl-[acp] methyl ester in the intracellular. glutaryl-[acp]-methyl-ester:NADP+ oxidoreductase (EC 1.3.1.10), encoded by Oweho_0824.
- H(+) + NADPH + 3-Ketoglutaryl-[acp] methyl ester <=> NADP(+) + 3-Hydroxyglutaryl-[acp] methyl ester in the intracellular. 3-hydroxyglutaryl-[acp]-methyl-ester:NADP+ oxidoreductase (EC 1.1.1.100), encoded by Oweho_0697 or Oweho_1213 or Oweho_2501 or Oweho_2602.
- H2O + Enoylglutaryl-[acp] methyl ester <=> 3-Hydroxyglutaryl-[acp] methyl ester in the intracellular. 3-hydroxyglutaryl-[acp]-methyl-ester hydro-lyase (EC 4.2.1.59), encoded by Oweho_0670 or Oweho_1227.
- H(+) + NADPH + 3-Ketopimeloyl-[acp] methyl ester <=> NADP(+) + 3-Hydroxypimeloyl-[acp] methyl ester in the intracellular. 3-hydroxypimeloyl-[acp]-methyl-ester:NADP+ oxidoreductase (EC 1.1.1.100), encoded by Oweho_0697 or Oweho_1213 or Oweho_2501 or Oweho_2602.
- H2O + Enoylpimeloyl-[acp] methyl ester <=> 3-Hydroxypimeloyl-[acp] methyl ester in the intracellular. 3-hydroxypimeloyl-[acp]-methyl-ester hydro-lyase (EC 4.2.1.59), encoded by Oweho_0670 or Oweho_1227.
- H(+) + NADPH + Enoylpimeloyl-[acp] methyl ester <=> Pimelyl-[acyl-carrier protein] methyl ester + NADP(+) in the intracellular. pimelyl-[acyl-carrier protein]-methyl-ester:NADP+ oxidoreductase (EC 1.3.1.10), encoded by Oweho_0824.
- CO(2) + holo-[acyl-carrier protein] + 3-Ketoglutaryl-[acp] methyl ester <=> carboxyacetyl-[acyl-carrier protein] + Malonyl-[acp] methyl ester in the intracellular. malonyl-[acyl-carrier protein]-methyl-ester:malonyl-[acyl-carrier protein] C-acyltransferase (EC 2.3.1.179, 2.3.1.41), encoded by Oweho_1214 or Oweho_1219 or Oweho_1222 or Oweho_2357.

Genes: Oweho_1565, Oweho_1367, Oweho_1364, MetaCyc_GHWV_1364_MONOMER, Oweho_1365, MetaCyc_GHWV_1365_MONOMER, Oweho_1363, Oweho_0697, Oweho_1213, Oweho_2501, Oweho_2602, Oweho_0670, Oweho_1227, Oweho_0824, Oweho_1214, Oweho_1219, Oweho_1222, Oweho_2357